Coprococcus comes ATCC 27758 (cgj-tang/MAMBO_MCMC_run): Methionine Metabolism
Organism: Coprococcus comes ATCC 27758
8 reactions and 10 genes.
The model file names no subsystems; reactions are grouped by the subsystem or pathway that their identifiers have in BiGG, VMH, KEGG or MetaCyc, so a group may be only a fragment of its pathway.

1. O-acetylhomoserine (thiol)-lyase (AHSERL2), EC 2.5.1.49
   O-Acetyl-L-homoserine + Hydrogen sulfide => acetate + proton + L-homocysteine  (cytosol)
   Genes: 470146.3.peg.3102 [g63] or 470146.3.peg.708 [g64]

2. homoserine O-succinyltransferase (HSST), EC 2.3.1.46
   L-homoserine + Succinyl-CoA => Coenzyme A + O-Succinyl-L-homoserine  (cytosol)
   Genes: 0000000.0.peg.2855 [g388]

3. O-succinylhomoserine lyase (H2S), irreversible (SHSL2), EC 4.2.99.9
   Hydrogen sulfide + O-Succinyl-L-homoserine => proton + L-homocysteine + Succinate  (cytosol)
   Genes: 470146.3.peg.706 [g436]

4. O-succinylhomoserine lyase (elimination), reversible (SHSL4r), EC 4.2.99.9
   Water + O-Succinyl-L-homoserine <=> 2-Oxobutanoate + proton + Ammonium + Succinate  (cytosol)
   Genes: 0000000.0.peg.706 [g573]

5. methionine adenosyltransferase (METAT), EC 1.1.1.40
   ATP + Water + L-methionine => S-Adenosyl-L-methionine + hydrogenphosphate + Diphosphate  (cytosol)
   Genes: 0000000.0.peg.774 [g435]

6. O-Acetyl-L-homoserine succinate-lyase (adding cysteine) (METB1), EC 2.5.1.48
   O-Acetyl-L-homoserine + L-cysteine => acetate + L-cystathionine + proton  (cytosol)
   Genes: 470146.3.peg.706 [g436]

7. cystathionine b-lyase (CYSTL), EC 4.4.1.8
   L-cystathionine + Water => L-homocysteine + Ammonium + pyruvate  (cytosol)
   Genes: 470146.3.peg.147 [g200] or 470146.3.peg.2188 [g201] or 470146.3.peg.2622 [g202]

8. S-ribosylhomocysteine cleavage enzyme (RHCCE), EC 4.4.1.21
   S-Ribosyl-L-homocysteine => 4,5-dihydroxy-2,3-pentanedione + L-homocysteine  (cytosol)
   Genes: 0000000.0.peg.1073 [g554]